Selenocompound metabolism in Cutibacterium acnes 266
Subsystem of 909952.3 (emmamglass/PATHGENN), a genome-scale metabolic model of Cutibacterium acnes 266. It holds 6 reactions and 14 genes.
The model file names no subsystems; reactions are grouped by the subsystem or pathway that their identifiers have in BiGG, VMH, KEGG or MetaCyc, so a group may be only a fragment of its pathway.
Identifiers like rop:ROP_09870 are KEGG genes, often of other species, which seem to stand in for this genome's matching genes.

- Selenate + ATP ⇌ PPi + Adenylylselenate in the cytosol. ATP:selenate adenylyltransferase (EC 2.7.7.4), encoded by rop:ROP_09870 or aol:S58_11700 or dvn:HQ394_03370 or nio:NITINOP_1277 or brk:CWS35_01960.
- Selenite + 3 NADPH + 4 H+ ⇌ Selenide + 3 H2O + 3 NADP in the cytosol. Hydrogen selenide:NADP+ oxidoreductase (EC 1.8.1.-, 1.8.1.9), encoded by tac:Ta0984 or mjl:Mjls_5689 or sync:CB0101_05815 or pac:PPA2309 or tfa:BW733_11380.
- H2O + ATP + Selenide ⇌ Selenophosphate + Phosphate + AMP + H+ in the cytosol. Selenide,Water Dikinase (EC 2.7.9.3), encoded by mbs:MRBBS_2005.
- Methylselenic acid + 2 NADPH + 3 H+ ⇌ Methaneselenol + 2 H2O + 2 NADP in the cytosol. methaneselenol:NADP+ oxidoreductase (EC 1.8.1.9), encoded by tac:Ta0984 or mjl:Mjls_5689 or sync:CB0101_05815 or pac:PPA2309 or tfa:BW733_11380.
- Selenocystathionine + H2O ⇌ Selenohomocysteine + NH3 + Pyruvate in the cytosol. Selenocystathionine L-homocysteine-lyase (deaminating) (EC 4.4.1.8), encoded by tez:BKM78_06195 or fpe:Ferpe_0257.
- 5-Methyltetrahydropteroyltri-L-glutamate + Selenohomocysteine ⇌ Tetrahydropteroyltri-L-glutamate + Selenomethionine in the cytosol. 5-methyltetrahydropteroyltri-L-glutamate:L-selenohomocysteine Se-methyltransferase (EC 2.1.1.13, 2.1.1.14), encoded by daa:AKL17_2636.